Peptide metabolism in Pseudomonas putida BIRD 1
Subsystem of AGORA2 Pseudomonas putida BIRD 1, a genome-scale metabolic model of Pseudomonas putida BIRD 1, version 2.01. It holds 18 reactions and 4 genes.
Reactions are grouped by the subsystem they have in other AGORA2 strains.

1. Hydrolysis of L-alanyl-L-aspartate, EC 3.4.11.23
   L-alanyl-L-aspartate + Water <-> L-alanine + L-aspartate  (cytoplasm)
   Genes: PPUBIRD1_RS20380 or PPUBIRD1_RS19835 or PPUBIRD1_RS05230 or PPUBIRD1_RS18385

2. Hydrolysis of L-alanyl-L-glutamine, EC 3.4.11.23
   L-alanyl-L-glutamine + Water <-> L-alanine + L-glutamine  (cytoplasm)
   Genes: PPUBIRD1_RS20380 or PPUBIRD1_RS19835 or PPUBIRD1_RS05230 or PPUBIRD1_RS18385

3. Hydrolysis of L-alanyl-L-glutamate, EC 3.4.11.23
   L-alanyl-L-glutamate + Water <-> L-alanine + L-glutamate  (cytoplasm)
   Genes: PPUBIRD1_RS19835 or PPUBIRD1_RS20380 or PPUBIRD1_RS05230 or PPUBIRD1_RS18385

4. Hydrolysis of L-alanylglycine, EC 3.4.11.23
   L-alanylglycine + Water <-> L-alanine + Glycine  (cytoplasm)
   Genes: PPUBIRD1_RS19835 or PPUBIRD1_RS20380 or PPUBIRD1_RS05230 or PPUBIRD1_RS18385

5. Hydrolysis of L-alanyl-L-histidine, EC 3.4.11.23
   L-alanyl-L-histidine + Water <-> L-alanine + L-histidine  (cytoplasm)
   Genes: PPUBIRD1_RS19835 or PPUBIRD1_RS20380 or PPUBIRD1_RS05230 or PPUBIRD1_RS18385

6. Hydrolysis of L-alanyl-L-leucine, EC 3.4.11.23
   L-alanyl-L-leucine + Water <-> L-alanine + L-leucine  (cytoplasm)
   Genes: PPUBIRD1_RS20380 or PPUBIRD1_RS19835 or PPUBIRD1_RS05230 or PPUBIRD1_RS18385

7. Hydrolysis of L-alanyl-L-threonine, EC 3.4.11.23
   L-alanyl-L-threonine + Water <-> L-alanine + L-threonine  (cytoplasm)
   Genes: PPUBIRD1_RS20380 or PPUBIRD1_RS19835 or PPUBIRD1_RS05230 or PPUBIRD1_RS18385

8. Hydrolysis of L-methionyl-L-alanine, EC 3.4.11.23
   Water + L-methionyl-L-alanine <-> L-alanine + L-methionine  (cytoplasm)
   Genes: PPUBIRD1_RS20380 or PPUBIRD1_RS19835 or PPUBIRD1_RS05230 or PPUBIRD1_RS18385

9. Hydrolysis of Glycyl-L-methionine, EC 3.4.11.23
   Glycyl-L-methionine + Water <-> Glycine + L-methionine  (cytoplasm)
   Genes: PPUBIRD1_RS20380 or PPUBIRD1_RS19835 or PPUBIRD1_RS05230 or PPUBIRD1_RS18385

10. Hydrolysis of Glycyl-L-asparagine, EC 3.4.11.23
   Glycyl-L-asparagine + Water <-> L-asparagine + Glycine  (cytoplasm)
   Genes: PPUBIRD1_RS19835 or PPUBIRD1_RS20380 or PPUBIRD1_RS05230 or PPUBIRD1_RS18385

11. Hydrolysis of Glycyl-L-aspartate, EC 3.4.11.23
   Glycyl-L-aspartate + Water <-> L-aspartate + Glycine  (cytoplasm)
   Genes: PPUBIRD1_RS20380 or PPUBIRD1_RS19835 or PPUBIRD1_RS05230 or PPUBIRD1_RS18385

12. Hydrolysis of Glycyl-L-glutamine, EC 3.4.11.23
   Glycyl-L-glutamine + Water <-> L-glutamine + Glycine  (cytoplasm)
   Genes: PPUBIRD1_RS20380 or PPUBIRD1_RS19835 or PPUBIRD1_RS05230 or PPUBIRD1_RS18385

13. Hydrolysis of Glycyl-L-glutamate, EC 3.4.11.23
   Glycyl-L-glutamate + Water <-> L-glutamate + Glycine  (cytoplasm)
   Genes: PPUBIRD1_RS19835 or PPUBIRD1_RS20380 or PPUBIRD1_RS05230 or PPUBIRD1_RS18385

14. Hydrolysis of Glycylleucine, EC 3.4.11.2
   Glycylleucine + Water <-> Glycine + L-leucine  (cytoplasm)
   Genes: PPUBIRD1_RS20380 or PPUBIRD1_RS19835 or PPUBIRD1_RS05230 or PPUBIRD1_RS18385

15. Hydrolysis of Glycylphenylalanine, EC 3.4.11.2
   Glycylphenylalanine + Water <-> Glycine + L-phenylalanine  (cytoplasm)
   Genes: PPUBIRD1_RS19835 or PPUBIRD1_RS20380 or PPUBIRD1_RS05230 or PPUBIRD1_RS18385

16. Hydrolysis of Prolylglycine, EC 3.4.13.18
   Glycylproline + Water <-> Glycine + L-proline  (cytoplasm)
   Genes: PPUBIRD1_RS19835 or PPUBIRD1_RS20380 or PPUBIRD1_RS05230 or PPUBIRD1_RS18385

17. Hydrolysis of Glycyl-L-tyrosine, EC 3.4.11.23
   Glycyl-L-tyrosine + Water <-> Glycine + L-tyrosine  (cytoplasm)
   Genes: PPUBIRD1_RS19835 or PPUBIRD1_RS20380 or PPUBIRD1_RS05230 or PPUBIRD1_RS18385

18. Gly-Cys aminopeptidase
   Gly-Cys + Water -> L-cysteine + Glycine  (cytoplasm)
   Genes: PPUBIRD1_RS20380 or PPUBIRD1_RS19835 or PPUBIRD1_RS05230 or PPUBIRD1_RS18385

Genes: PPUBIRD1_RS20380, PPUBIRD1_RS19835, PPUBIRD1_RS05230, PPUBIRD1_RS18385